Model Exported from COBRA Toolbox (hongzhonglu/yeast_GEM_multi_omics_analysis): Transport [er, g]
Organism: Saccharomyces cerevisiae S288C
41 reactions and 1 gene.

reaction | equation | compartment | EC | gene rule | PMID
ceramide-2' (sphinganine:n-C24:0OH) transport | ceramide-2' (C24) (s_0487) <=> ceramide-2' (C24) (s_0488) | cytoplasm | - | - | -
ceramide-2' (sphinganine:n-C26:0OH) transport | ceramide-2' (C26) (s_0490) <=> ceramide-2' (C26) (s_0491) | cytoplasm | - | - | -
ceramide-3 (Phytosphingosine:n-C24:0OH) transport | ceramide-3 (C24) (s_0493) <=> ceramide-3 (C24) (s_0494) | cytoplasm | - | - | -
ceramide-3 (Phytosphingosine:n-C26:0OH) transport | ceramide-3 (C26) (s_0496) <=> ceramide-3 (C26) (s_0497) | cytoplasm | - | - | -
ceramide transport | ceramide-1 (C24) (s_0476) <=> ceramide-1 (C24) (s_0475) | cytoplasm | - | - | -
ceramide transport | ceramide-2 (C24) (s_0482) <=> ceramide-2 (C24) (s_0481) | cytoplasm | - | - | -
ceramide transport | ceramide-4 (C24) (s_0500) <=> ceramide-4 (C24) (s_0499) | cytoplasm | - | - | -
ceramide transport | ceramide-1 (C26) (s_0479) <=> ceramide-1 (C26) (s_0478) | cytoplasm | - | - | -
ceramide transport | ceramide-2 (C26) (s_0485) <=> ceramide-2 (C26) (s_0484) | cytoplasm | - | - | -
ceramide transport | ceramide-4 (C26) (s_0503) <=> ceramide-4 (C26) (s_0502) | cytoplasm | - | - | -
IPC transport | inositol-P-ceramide A (C24) (s_0895) <=> inositol-P-ceramide A (C24) (s_0894) | cytoplasm | - | - | -
IPC transport | inositol-P-ceramide B (C24) (s_0901) <=> inositol-P-ceramide B (C24) (s_0900) | cytoplasm | - | - | -
IPC transport | inositol-P-ceramide B' (C24) (s_0907) <=> inositol-P-ceramide B' (C24) (s_0906) | cytoplasm | - | - | -
IPC transport | inositol-P-ceramide C (C24) (s_0913) <=> inositol-P-ceramide C (C24) (s_0912) | cytoplasm | - | - | -
IPC transport | inositol-P-ceramide D (C24) (s_0919) <=> inositol-P-ceramide D (C24) (s_0918) | cytoplasm | - | - | -
IPC transport | inositol-P-ceramide A (C26) (s_0898) <=> inositol-P-ceramide A (C26) (s_0897) | cytoplasm | - | - | -
IPC transport | inositol-P-ceramide B (C26) (s_0904) <=> inositol-P-ceramide B (C26) (s_0903) | cytoplasm | - | - | -
IPC transport | inositol-P-ceramide B' (C26) (s_0910) <=> inositol-P-ceramide B' (C26) (s_0909) | cytoplasm | - | - | -
IPC transport | inositol-P-ceramide C (C26) (s_0916) <=> inositol-P-ceramide C (C26) (s_0915) | cytoplasm | - | - | -
IPC transport | inositol-P-ceramide D (C26) (s_0922) <=> inositol-P-ceramide D (C26) (s_0921) | cytoplasm | - | - | -
M(IP)2C transport | inositol phosphomannosylinositol phosphoceramide A (C24) (s_0862) <=> inositol phosphomannosylinositol phosphoceramide A (C24) (s_0861) | cytoplasm | - | - | -
M(IP)2C transport | inositol phosphomannosylinositol phosphoceramide B (C24) (s_0868) <=> inositol phosphomannosylinositol phosphoceramide B (C24) (s_0867) | cytoplasm | - | - | -
M(IP)2C transport | inositol phosphomannosylinositol phosphoceramide B' (C24) (s_0874) <=> inositol phosphomannosylinositol phosphoceramide B' (C24) (s_0873) | cytoplasm | - | - | -
M(IP)2C transport | inositol phosphomannosylinositol phosphoceramide C (C24) (s_0880) <=> inositol phosphomannosylinositol phosphoceramide C (C24) (s_0879) | cytoplasm | - | - | -
M(IP)2C transport | inositol phosphomannosylinositol phosphoceramide D (C24) (s_0886) <=> inositol phosphomannosylinositol phosphoceramide D (C24) (s_0885) | cytoplasm | - | - | -
M(IP)2C transport | inositol phosphomannosylinositol phosphoceramide A (C26) (s_0865) <=> inositol phosphomannosylinositol phosphoceramide A (C26) (s_0864) | cytoplasm | - | - | -
M(IP)2C transport | inositol phosphomannosylinositol phosphoceramide B (C26) (s_0871) <=> inositol phosphomannosylinositol phosphoceramide B (C26) (s_0870) | cytoplasm | - | - | -
M(IP)2C transport | inositol phosphomannosylinositol phosphoceramide B' (C26) (s_0877) <=> inositol phosphomannosylinositol phosphoceramide B' (C26) (s_0876) | cytoplasm | - | - | -
M(IP)2C transport | inositol phosphomannosylinositol phosphoceramide C (C26) (s_0883) <=> inositol phosphomannosylinositol phosphoceramide C (C26) (s_0882) | cytoplasm | - | - | -
M(IP)2C transport | inositol phosphomannosylinositol phosphoceramide D (C26) (s_0889) <=> inositol phosphomannosylinositol phosphoceramide D (C26) (s_0888) | cytoplasm | - | - | -
MIPC transport | mannosylinositol phosphorylceramide A (C24) (s_1117) <=> mannosylinositol phosphorylceramide A (C24) (s_1116) | cytoplasm | - | - | -
MIPC transport | mannosylinositol phosphorylceramide B (C24) (s_1123) <=> mannosylinositol phosphorylceramide B (C24) (s_1122) | cytoplasm | - | - | -
MIPC transport | mannosylinositol phosphorylceramide B' (C24) (s_1129) <=> mannosylinositol phosphorylceramide B' (C24) (s_1128) | cytoplasm | - | - | -
MIPC transport | mannosylinositol phosphorylceramide C (C24) (s_1135) <=> mannosylinositol phosphorylceramide C (C24) (s_1134) | cytoplasm | - | - | -
MIPC transport | mannosylinositol phosphorylceramide D (C24) (s_1141) <=> mannosylinositol phosphorylceramide D (C24) (s_1140) | cytoplasm | - | - | -
MIPC transport | mannosylinositol phosphorylceramide A (C26) (s_1120) <=> mannosylinositol phosphorylceramide A (C26) (s_1119) | cytoplasm | - | - | -
MIPC transport | mannosylinositol phosphorylceramide B (C26) (s_1126) <=> mannosylinositol phosphorylceramide B (C26) (s_1125) | cytoplasm | - | - | -
MIPC transport | mannosylinositol phosphorylceramide B' (C26) (s_1132) <=> mannosylinositol phosphorylceramide B' (C26) (s_1131) | cytoplasm | - | - | -
MIPC transport | mannosylinositol phosphorylceramide C (C26) (s_1138) <=> mannosylinositol phosphorylceramide C (C26) (s_1137) | cytoplasm | - | - | -
MIPC transport | mannosylinositol phosphorylceramide D (C26) (s_1144) <=> mannosylinositol phosphorylceramide D (C26) (s_1143) | cytoplasm | - | - | -
UDP-N-acetylglucosamine transporter YEA4 | UDP-N-acetyl-alpha-D-glucosamine (s_3764) <=> UDP-N-acetyl-alpha-D-glucosamine (s_4025) | cytoplasm | - | YEA4 | -